One subsystem of Path2Models BMID000000141230, a genome-scale metabolic model of Spirosoma linguale (strain ATCC 33905 / DSM 74 / LMG 10896): 90 reactions and 112 genes.
The model assigns no subsystems; reactions are grouped by the KEGG pathway of their KEGG reaction, so a group may be only a fragment of its pathway. Arrows are two-way because the pipeline did not curate directions.

reaction | equation | compartment | EC | gene rule | PMID
ATP:pyruvate 2-O-phosphotransferase | pyruvate + ATP <=> H(+) + ADP + phosphoenolpyruvate | intracellular | 2.7.1.40 | Slin_4063 or Slin_6029 or MetaCyc_GHKB_4093_MONOMER | -
GTP:pyruvate 2-O-phosphotransferase | H(+) + pyruvate + GTP <=> H(+) + GDP(2-) + phosphoenolpyruvate | intracellular | 2.7.1.40 | Slin_4063 or Slin_6029 | -
2'-Deoxyguanosine 5'-diphosphate:oxidized-thioredoxin 2'-oxidoreductase | thioredoxin + GDP(2-) <=> thioredoxin disulfide + H2O + dGDP | intracellular | 1.17.4.1 | Slin_5045 or Slin_6359 | -
ATP:dGMP phosphotransferase | dGDP + ADP <=> ATP + dGMP(2-) | intracellular | 2.7.4.12, 2.7.4.8 | Slin_5548 | -
2'-Deoxyguanosine 5'-monophosphate phosphohydrolase | H2O + dGMP(2-) <=> 2'-deoxyguanosine + phosphate | intracellular | 3.1.3.2, 3.1.3.31, 3.1.3.5, 3.1.3.6, 3.6.1.11 | Slin_1665 or Slin_5585 | -
Deoxyguanosine:orthophosphate ribosyltransferase | guanine + 2-deoxy-alpha-D-ribose 1-phosphate(2-) <=> 2'-deoxyguanosine + phosphate | intracellular | 2.4.2.1, 2.4.2.4 | Slin_3943 or MetaCyc_GHKB_3973_MONOMER | -
ATP:deoxyguanosine 5'-phosphotransferase | H(+) + dGMP(2-) + ADP <=> ATP + 2'-deoxyguanosine | intracellular | 2.7.1.113, 2.7.1.74 | Slin_1665 or Slin_5585 | -
2'-Deoxyguanosine 5'-triphosphate diphosphohydrolase | H2O + dGTP(3-) <=> H(+) + diphosphate(3-) + dGMP(2-) | intracellular | 3.5.4.25, 3.6.1.-, 3.6.1.19, 3.6.1.23, 3.6.1.55, 3.6.1.56 | Slin_1190 or Slin_6026 | -
5-phosphoribosylamine:diphosphate phospho-alpha-D-ribosyltransferase (glutamate-amidating) | H2O + L-glutamine zwitterion + 5-phosphoribosyl diphosphate <=> diphosphate(3-) + 5-phosphonato-D-ribosylaminium(1-) + L-glutamate | intracellular | 2.4.2.14 | Slin_5971 or MetaCyc_GHKB_6025_MONOMER | -
Xanthosine-5'-phosphate:L-glutamine amido-ligase (AMP-forming) | H2O + 5'-xanthylate(2-) + ATP + L-glutamine zwitterion <=> 2 H(+) + diphosphate(3-) + GMP(3-) + AMP + L-glutamate | intracellular | 6.3.4.1, 6.3.5.2 | Slin_2862 or MetaCyc_GHKB_656_MONOMER or MetaCyc_GHKB_1320_MONOMER or MetaCyc_GHKB_2884_MONOMER or MetaCyc_GHKB_5513_MONOMER | -
5'-Phosphoribosylformylglycinamide:L-glutamine amido-ligase (ADP-forming) | H2O + ATP + L-glutamine zwitterion + N(2)-formyl-N(1)-(5-phospho-D-ribosyl)glycinamide(2-) <=> H(+) + 2-(Formamido)-N1-(5-prime-phosphoribosyl)acetamidine + ADP + L-glutamate + phosphate | intracellular | 6.3.5.3 | Slin_2274 or Slin_3016 or Slin_6348 or MetaCyc_GHKB_3039_MONOMER or MetaCyc_GHKB_2287_MONOMER or MetaCyc_GHKB_6405_MONOMER | -
2-(Formamido)-N1-(5-phosphoribosyl)acetamidine cyclo-ligase (ADP-forming) | H(+) + ATP + 2-(Formamido)-N1-(5-prime-phosphoribosyl)acetamidine <=> H(+) + 5-amino-1-(5-phosphonato-D-ribosyl)imidazol-3-ium + ADP + phosphate | intracellular | 6.3.3.1 | Slin_6005 or MetaCyc_GHKB_6059_MONOMER | -
5-amino-1-(5-phospho-D-ribosyl)imidazole:carbon-dioxide ligase (ADP-forming) | 2 H(+) + 5-carboxylatoamino-1-(5-O-phosphonato-D-ribosyl)imidazole(3-) + ADP + phosphate <=> ATP + 5-amino-1-(5-phosphonato-D-ribosyl)imidazol-3-ium + bicarbonate | intracellular | 6.3.4.18 | Slin_1199 or MetaCyc_GHKB_1204_MONOMER | -
1-(5-phospho-D-ribosyl)-5-amino-4-imidazolecarboxylate carboxy-lyase | 2 H(+) + 5-amino-1-(5-phosphonato-D-ribosyl)imidazole-4-carboxylate <=> CO(2) + 5-amino-1-(5-phosphonato-D-ribosyl)imidazol-3-ium | intracellular | 4.1.1.21 | MetaCyc_GHKB_1204_MONOMER or MetaCyc_GHKB_6049_MONOMER | -
Xanthosine-5'-phosphate:ammonia ligase (AMP-forming) | 2 H(+) + diphosphate(3-) + GMP(3-) + AMP <=> NH4(+) + 5'-xanthylate(2-) + ATP | intracellular | 6.3.4.1, 6.3.5.2 | Slin_2862 or MetaCyc_GHKB_1320_MONOMER or MetaCyc_GHKB_2884_MONOMER | -
Adenine aminohydrolase | H(+) + adenine + H2O <=> NH4(+) + hypoxanthine | intracellular | 3.5.4.2 | Slin_0418 or MetaCyc_GHKB_418_MONOMER | -
Deoxyinosine:orthophosphate ribosyltransferase | hypoxanthine + 2-deoxy-alpha-D-ribose 1-phosphate(2-) <=> phosphate + 2'-deoxyinosine | intracellular | 2.4.2.1, 2.4.2.4 | Slin_3943 or MetaCyc_GHKB_3973_MONOMER | -
Deoxyadenosine aminohydrolase | H(+) + H2O + 2'-deoxyadenosine <=> NH4(+) + 2'-deoxyinosine | intracellular | 3.5.4.17, 3.5.4.4 | - | -
Adenosine aminohydrolase | H(+) + H2O + adenosine <=> NH4(+) + inosine | intracellular | 3.5.4.4 | - | -
Inosine 5'-monophosphate phosphohydrolase | inosine + phosphate <=> IMP(2-) + H2O | intracellular | 3.1.3.1, 3.1.3.31, 3.1.3.5 | Slin_1665 or Slin_5585 or MetaCyc_GHKB_1360_MONOMER | -
IMP:L-aspartate ligase (GDP-forming) | H(+) + IMP(2-) + L-aspartate(1-) + GTP <=> 2 H(+) + GDP(2-) + N(6)-(1,2-dicarboxylatoethyl)-AMP(4-) + phosphate | intracellular | 6.3.4.4 | Slin_1608 or MetaCyc_GHKB_1614_MONOMER | -
N6-(1,2-dicarboxyethyl)AMP AMP-lyase (fumarate-forming) | AMP + fumarate(2-) <=> N(6)-(1,2-dicarboxylatoethyl)-AMP(4-) | intracellular | 4.3.2.2 | Slin_5955 or MetaCyc_GHKB_6009_MONOMER | -
ATP:GMP phosphotransferase | H(+) + GMP(3-) + ATP <=> GDP(2-) + ADP | intracellular | 2.7.4.8 | Slin_5548 or MetaCyc_GHKB_5594_MONOMER | -
polyribonucleotide:phosphate guanylyltransferase | A 3'-phosphopolynucleotide + phosphate <=> GDP(2-) + A 3'-phosphopolynucleotide | intracellular | 2.7.7.8 | Slin_1986 | -
polyribonucleotide:phosphate adenylyltransferase | A 3'-phosphopolynucleotide + phosphate <=> A 3'-phosphopolynucleotide + ADP | intracellular | 2.7.7.8 | Slin_1986 | -
ATP:polynucleotide adenylyltransferase | ATP + A 3'-phosphopolynucleotide <=> diphosphate(3-) + A 3'-phosphopolynucleotide | intracellular | 2.7.7.19, 2.7.7.48, 2.7.7.6 | Slin_4476 or Slin_4477 or Slin_5760 | -
GTP:RNA guanylyltransferase (DNA-directed) | A 3'-phosphopolynucleotide + GTP <=> diphosphate(3-) + A 3'-phosphopolynucleotide | intracellular | 2.7.7.48, 2.7.7.6 | Slin_4476 or Slin_4477 or Slin_5760 | -
Deoxyadenosine 5'-triphosphate:DNA deoxynucleotidyltransferase (DNA-directed) | diphosphate(3-) + DNA <=> dATP + DNA | intracellular | 2.7.7.7 | Slin_0023 or Slin_0531 or Slin_0543 or Slin_1937 or Slin_2705 or Slin_4880 or Slin_5255 or Slin_5942 or Slin_6089 or Slin_6834 | -
ATP:dADP phosphotransferase | ATP + dADP <=> dATP + ADP | intracellular | 2.7.4.6 | Slin_6029 or Slin_4063 or MetaCyc_GHKB_6083_MONOMER | -
dATP:pyruvate 2-O-phosphotransferase | pyruvate + dATP <=> H(+) + dADP + phosphoenolpyruvate | intracellular | 2.7.1.40 | Slin_4063 or Slin_6029 | -
2'-Deoxyadenosine 5'-diphosphate:oxidized-thioredoxin 2'-oxidoreductase | thioredoxin + ADP <=> thioredoxin disulfide + H2O + dADP | intracellular | 1.17.4.1 | Slin_5045 or Slin_6359 or MetaCyc_GHKB_5082_MONOMER or MetaCyc_GHKB_6416_MONOMER | -
ATP:dAMP phosphotransferase | dADP + ADP <=> ATP + dAMP | intracellular | 2.7.4.11, 2.7.4.3 | Slin_5094 | -
2'-Deoxyadenosine 5'-monophosphate phosphohydrolase | H2O + dAMP <=> 2'-deoxyadenosine + phosphate | intracellular | 3.1.3.5 | Slin_1665 or Slin_5585 | -
Deoxyadenosine:orthophosphate ribosyltransferase | adenine + 2-deoxy-alpha-D-ribose 1-phosphate(2-) <=> 2'-deoxyadenosine + phosphate | intracellular | 2.4.2.1, 2.4.2.4 | Slin_3943 or MetaCyc_GHKB_3973_MONOMER | -
ATP:deoxyadenosine 5'-phosphotransferase | H(+) + dAMP + ADP <=> ATP + 2'-deoxyadenosine | intracellular | 2.7.1.74, 2.7.1.76 | Slin_1665 or Slin_5585 | -
dGTP:pyruvate 2-O-phosphotransferase | pyruvate + dGTP(3-) <=> H(+) + dGDP + phosphoenolpyruvate | intracellular | 2.7.1.40 | Slin_4063 or Slin_6029 | -
ATP:dGDP phosphotransferase | H(+) + ATP + dGDP <=> dGTP(3-) + ADP | intracellular | 2.7.4.6 | Slin_6029 or Slin_4063 or MetaCyc_GHKB_6083_MONOMER | -
Deoxyguanosine 5'-triphosphate:DNA deoxynucleotidyltransferase (DNA-directed) | diphosphate(3-) + DNA <=> dGTP(3-) + DNA | intracellular | 2.7.7.7 | Slin_0023 or Slin_0531 or Slin_0543 or Slin_1937 or Slin_2705 or Slin_4880 or Slin_5255 or Slin_5942 or Slin_6089 or Slin_6834 | -
IMP:diphosphate phospho-D-ribosyltransferase | hypoxanthine + 5-phosphoribosyl diphosphate <=> diphosphate(3-) + IMP(2-) | intracellular | 2.4.2.8 | Slin_5350 or MetaCyc_GHKB_5387_MONOMER | -
IMP:NAD+ oxidoreductase | H(+) + NADH(2-) + 5'-xanthylate(2-) <=> IMP(2-) + H2O + NAD(+) | intracellular | 1.1.1.205 | Slin_1193 or MetaCyc_GHKB_1198_MONOMER | -
Inosine 5'-triphosphate pyrophosphohydrolase | H2O + ITP(3-) <=> H(+) + diphosphate(3-) + IMP(2-) | intracellular | 3.6.1.-, 3.6.1.19, 3.6.1.8 | Slin_1190 or Slin_6026 | -
IMP 1,2-hydrolase (decyclizing) | IMP(2-) + H2O <=> 5-formamido-1-(5-phospho-D-ribosyl)imidazole-4-carboxamide(2-) | intracellular | 2.1.2.3, 3.5.4.10 | Slin_5447 or MetaCyc_GHKB_5486_MONOMER | -
10-Formyltetrahydrofolate:5'-phosphoribosyl-5-amino-4-imidazolecarboxamide formyltransferase | 10-formyltetrahydrofolate(2-) + 5-amino-1-(5-phospho-D-ribosyl)imidazole-4-carboxamide(2-) <=> 5-formamido-1-(5-phospho-D-ribosyl)imidazole-4-carboxamide(2-) + (6S)-5,6,7,8-tetrahydrofolate | intracellular | 2.1.2.3 | Slin_5447 or Slin_4818 or MetaCyc_GHKB_5486_MONOMER | -
5-formaminoimidazole-4-carboxamide-1-beta-D-ribofuranosyl 5'-monophosphate synthetase | ATP + 5-amino-1-(5-phospho-D-ribosyl)imidazole-4-carboxamide(2-) + formate <=> 5-formamido-1-(5-phospho-D-ribosyl)imidazole-4-carboxamide(2-) + ADP + phosphate | intracellular | 6.3.4.- | Slin_5447 | -
10-Formyltetrahydrofolate:5'-phosphoribosylglycinamide formyltransferase | H(+) + N(2)-formyl-N(1)-(5-phospho-D-ribosyl)glycinamide(2-) + (6S)-5,6,7,8-tetrahydrofolate <=> 10-formyltetrahydrofolate(2-) + N(1)-(5-phospho-D-ribosyl)glycinamide(1-) | intracellular | 2.1.2.2 | Slin_4818 or Slin_5447 or MetaCyc_GHKB_4854_MONOMER | -
5-Phospho-D-ribosylamine:glycine ligase (ADP-forming) | H(+) + N(1)-(5-phospho-D-ribosyl)glycinamide(1-) + ADP + phosphate <=> glycine + ATP + 5-phosphonato-D-ribosylaminium(1-) | intracellular | 6.3.4.13 | Slin_5964 or MetaCyc_GHKB_6018_MONOMER | -
5'-Inosinate phosphoribohydrolase | hypoxanthine + D-ribose 5-phosphate <=> IMP(2-) + H2O | intracellular | 3.2.2.12 | Slin_5350 | -
XMP:pyrophosphate phosphoribosyltransferase | 9H-xanthine + 5-phosphoribosyl diphosphate <=> diphosphate(3-) + 5'-xanthylate(2-) | intracellular | 2.4.2.22, 2.4.2.8 | Slin_5350 | -
GMP:diphosphate 5-phospho-alpha-D-ribosyltransferase | guanine + 5-phosphoribosyl diphosphate <=> diphosphate(3-) + GMP(3-) | intracellular | 2.4.2.22, 2.4.2.7, 2.4.2.8 | Slin_5350 or MetaCyc_GHKB_5387_MONOMER | -
Guanosine 5'-monophosphate phosphohydrolase | guanosine + phosphate <=> GMP(3-) + H2O | intracellular | 3.1.3.1, 3.1.3.2, 3.1.3.25, 3.1.3.31, 3.1.3.5, 3.1.3.6, 3.6.1.11 | Slin_1665 or Slin_5585 or MetaCyc_GHKB_1360_MONOMER | -
GTP diphosphohydrolase (diphosphate-forming) | H2O + GTP <=> H(+) + diphosphate(3-) + GMP(3-) | intracellular | 3.5.4.25, 3.6.1.19, 3.6.1.55, 3.6.1.8, 3.6.1.9 | Slin_1190 or Slin_6026 | -
ATP:sulfate adenylyltransferase | H(+) + ATP + sulfate <=> diphosphate(3-) + adenosine 5'-phosphosulfate | intracellular | 2.7.7.4 | Slin_1693 or Slin_1696 or MetaCyc_GHKB_1702_MONOMER or MetaCyc_GHKB_1705_MONOMER | -
ATP:adenylylsulfate 3'-phosphotransferase | H(+) + 3'-phosphoadenosine-5'-phosphosulfate + ADP <=> adenosine 5'-phosphosulfate + ATP | intracellular | 2.7.1.25 | Slin_5380 or MetaCyc_GHKB_5417_MONOMER | -
XTP pyrophosphohydrolase | H(+) + diphosphate(3-) + 5'-xanthylate(2-) <=> XTP(3-) + H2O | intracellular | 3.6.1.-, 3.6.1.19 | Slin_1190 or Slin_6026 | -
2'-Deoxyinosine-5'-triphosphate pyrophosphohydrolase | dITP + H2O <=> H(+) + diphosphate(3-) + dIMP | intracellular | 3.6.1.-, 3.6.1.19 | Slin_1190 or Slin_6026 | -
GTP diphosphate-lyase (cyclizing; 3',5'-cyclic-GMP-forming) | diphosphate(3-) + 3',5'-cyclic GMP(1-) <=> GTP | intracellular | 4.6.1.1, 4.6.1.2 | MetaCyc_GHKB_5058_MONOMER | -
ATP diphosphate-lyase (cyclizing; 3',5'-cyclic-AMP-forming) | ATP <=> diphosphate(3-) + 3',5'-cyclic AMP(1-) | intracellular | 4.6.1.1 | MetaCyc_GHKB_5058_MONOMER | -
AMP:diphosphate phospho-D-ribosyltransferase | adenine + 5-phosphoribosyl diphosphate <=> diphosphate(3-) + AMP | intracellular | 2.4.2.7, 2.4.2.8 | - | -
guanosine-3',5'-bis(diphosphate) 3'-diphosphohydrolase | H(+) + guanosine 3',5'-bis(diphosphate) + H2O <=> diphosphate(3-) + GDP(2-) | intracellular | 3.1.7.2 | MetaCyc_GHKB_1617_MONOMER | -
ATP:GDP phosphotransferase | H(+) + GTP + ADP <=> ATP + GDP(2-) | intracellular | 2.7.4.6, 2.7.4.8 | Slin_6029 or Slin_4063 or MetaCyc_GHKB_6083_MONOMER | -
GTP phosphohydrolase | H(+) + H2O + GTP <=> H(+) + GDP(2-) + phosphate | intracellular | 3.6.1.15, 3.6.1.3, 3.6.1.5, 3.6.5.-, 3.6.5.1, 3.6.5.2, 3.6.5.3, 3.6.5.4, 3.6.5.5, 3.6.5.6, 3.6.5.n1 | MetaCyc_GHKB_5264_MONOMER or MetaCyc_GHKB_5878_MONOMER | -
Xanthosine 5'-phosphate phosphohydrolase | H2O + 5'-xanthylate(2-) <=> xanthosine + phosphate | intracellular | 3.1.3.5 | Slin_1665 or Slin_5585 or MetaCyc_GHKB_1360_MONOMER | -
Xanthosine:orthophosphate ribosyltransferase | 9H-xanthine + alpha-D-ribose 1-phosphate(2-) <=> xanthosine + phosphate | intracellular | 2.4.2.-, 2.4.2.1 | Slin_3943 or MetaCyc_GHKB_3973_MONOMER | -
Xanthosine ribohydrolase | H2O + xanthosine <=> 9H-xanthine + beta-D-ribose | intracellular | 3.2.2.1 | Slin_3262 | -
Adenosine ribohydrolase | H2O + adenosine <=> adenine + beta-D-ribose | intracellular | 3.2.2.1, 3.2.2.7, 3.2.2.8 | Slin_3262 or Slin_3943 | -
Inosine ribohydrolase | H2O + inosine <=> hypoxanthine + beta-D-ribose | intracellular | 3.2.2.1, 3.2.2.2, 3.2.2.8 | Slin_3262 | -
Guanosine ribohydrolase | H2O + guanosine <=> guanine + beta-D-ribose | intracellular | 3.2.2.1, 3.2.2.2, 3.2.2.8 | Slin_3262 | -
guanosine:phosphate alpha-D-ribosyltransferase | guanine + alpha-D-ribose 1-phosphate(2-) <=> guanosine + phosphate | intracellular | 2.4.2.1, 2.4.2.15 | Slin_3943 | -
Guanine aminohydrolase | H(+) + H2O + guanine <=> NH4(+) + 9H-xanthine | intracellular | 3.5.4.3 | MetaCyc_GHKB_2827_MONOMER | -
hypoxanthine:NAD+ oxidoreductase | H2O + hypoxanthine + NAD(+) <=> H(+) + NADH(2-) + 9H-xanthine | intracellular | 1.1.1.204, 1.17.1.4 | Slin_0111 or Slin_0112 or Slin_0113 or Slin_2182 or Slin_2183 or Slin_2184 or Slin_2189 or Slin_2369 or Slin_2370 or Slin_2371 or Slin_4033 or MetaCyc_GHKB_5467_MONOMER | -
xanthine:NAD+ oxidoreductase | H(+) + NADH(2-) + 7,9-dihydro-1H-purine-2,6,8(3H)-trione <=> 9H-xanthine + H2O + NAD(+) | intracellular | 1.1.1.204, 1.17.1.4 | Slin_0111 or Slin_0112 or Slin_0113 or Slin_2182 or Slin_2183 or Slin_2184 or Slin_2189 or Slin_2369 or Slin_2370 or Slin_2371 or Slin_4033 | -
Hypoxanthine:oxygen oxidoreductase | H2O + hypoxanthine + dioxygen <=> 9H-xanthine + hydrogen peroxide | intracellular | 1.17.1.4, 1.17.3.2, 1.2.3.11 | Slin_0111 or Slin_0112 or Slin_0113 or Slin_2182 or Slin_2183 or Slin_2184 or Slin_2189 or Slin_2369 or Slin_2370 or Slin_2371 or Slin_4033 | -
Xanthine:oxygen oxidoreductase | hydrogen peroxide + 7,9-dihydro-1H-purine-2,6,8(3H)-trione <=> 9H-xanthine + H2O + dioxygen | intracellular | 1.17.3.2 | Slin_0111 or Slin_0112 or Slin_0113 or Slin_2182 or Slin_2183 or Slin_2184 or Slin_2189 or Slin_2369 or Slin_2370 or Slin_2371 or Slin_4033 | -
inosine:phosphate alpha-D-ribosyltransferase | hypoxanthine + alpha-D-ribose 1-phosphate(2-) <=> inosine + phosphate | intracellular | 2.4.2.1, 2.4.2.15, 2.4.2.44 | Slin_3943 or MetaCyc_GHKB_3973_MONOMER | -
AMP phosphoribohydrolase | adenine + D-ribose 5-phosphate <=> AMP + H2O | intracellular | 3.2.2.4 | Slin_0368 or MetaCyc_GHKB_368_MONOMER | -
Adenosine:phosphate alpha-D-ribosyltransferase | adenosine + phosphate <=> adenine + alpha-D-ribose 1-phosphate(2-) | intracellular | 2.4.2.1, 2.4.2.28 | Slin_3943 or Slin_3262 or MetaCyc_GHKB_3973_MONOMER | -
D-Ribose 1,5-phosphomutase | alpha-D-ribose 1-phosphate(2-) <=> D-ribose 5-phosphate | intracellular | 5.4.2.2, 5.4.2.7 | Slin_2990 | -
ATP:D-ribose-5-phosphate diphosphotransferase | H(+) + AMP + 5-phosphoribosyl diphosphate <=> ATP + D-ribose 5-phosphate | intracellular | 2.7.6.1 | Slin_2923 or MetaCyc_GHKB_2946_MONOMER | -
1-(5'-Phosphoribosyl)-5-amino-4-(N-succinocarboxamide)-imidazole AMP-lyase | (2S)-2-[5-amino-1-(5-O-phosphonato-beta-D-ribosyl)imidazole-4-carboxamido]succinate <=> 5-amino-1-(5-phospho-D-ribosyl)imidazole-4-carboxamide(2-) + fumarate(2-) | intracellular | 4.3.2.2 | Slin_5955 or MetaCyc_GHKB_6009_MONOMER | -
1-(5-Phosphoribosyl)-5-amino-4-carboxyimidazole:L-aspartate ligase (ADP-forming) | H(+) + (2S)-2-[5-amino-1-(5-O-phosphonato-beta-D-ribosyl)imidazole-4-carboxamido]succinate + ADP + phosphate <=> ATP + L-aspartate(1-) + 5-amino-1-(5-phosphonato-D-ribosyl)imidazole-4-carboxylate | intracellular | 6.3.2.6 | Slin_2670 or MetaCyc_GHKB_2692_MONOMER | -
5-carboxyamino-1-(5-phospho-D-ribosyl)imidazole carboxymutase | 5-amino-1-(5-phosphonato-D-ribosyl)imidazole-4-carboxylate <=> 5-carboxylatoamino-1-(5-O-phosphonato-D-ribosyl)imidazole(3-) | intracellular | 5.4.99.18 | Slin_5995 | -
ATP:ADP phosphatransferase | ATP + ADP <=> ATP + ADP | intracellular | 2.4.2.12, 2.7.4.6, 3.6.4.10 | Slin_6029 or Slin_4063 | -
ATP:AMP phosphotransferase | AMP + ATP <=> 2 ADP | intracellular | 2.7.4.3 | Slin_5094 or MetaCyc_GHKB_5132_MONOMER | -
ATP:IDP phosphotransferase | H(+) + ATP + IDP <=> ITP(3-) + ADP | intracellular | 2.7.4.6 | Slin_6029 | -
guanosine 3'-diphosphate 5'-triphosphate 5'-phosphohydrolase | 2 H(+) + guanosine 3',5'-bis(diphosphate) + phosphate <=> H(+) + guanosine 3'-diphosphate 5'-triphosphate + H2O | intracellular | 3.6.1.11, 3.6.1.40 | Slin_0096 or Slin_4256 | -
ATP:GTP 3'-diphosphotransferase | H(+) + AMP + guanosine 3'-diphosphate 5'-triphosphate <=> ATP + GTP | intracellular | 2.7.6.5 | Slin_1611 or MetaCyc_GHKB_1617_MONOMER | -
ATP:dIDP phosphotransferase | dIDP + ATP <=> dITP + ADP | intracellular | 2.7.4.6 | Slin_6029 | -
ATP:adenosine 5'-phosphotransferase | H(+) + AMP + ADP <=> adenosine + ATP | intracellular | 2.7.1.20, 2.7.1.74 | Slin_1665 or Slin_5585 | -
Adenosine 5'-monophosphate phosphohydrolase | adenosine + phosphate <=> AMP + H2O | intracellular | 3.1.3.1, 3.1.3.2, 3.1.3.31, 3.1.3.5, 3.1.3.6, 3.6.1.11, 3.6.1.5, 3.6.1.9 | Slin_1665 or Slin_5585 or MetaCyc_GHKB_1360_MONOMER | -
ATP phosphohydrolase | H2O + ATP <=> H(+) + ADP + phosphate | intracellular | 3.6.3.6 | MetaCyc_GHKB_924_MONOMER or MetaCyc_GHKB_1146_MONOMER or MetaCyc_GHKB_1478_MONOMER or MetaCyc_GHKB_2948_MONOMER or MetaCyc_GHKB_3309_MONOMER or MetaCyc_GHKB_3594_MONOMER or MetaCyc_GHKB_5370_MONOMER or MetaCyc_GHKB_987_MONOMER or MetaCyc_GHKB_1084_MONOMER or MetaCyc_GHKB_3024_MONOMER | -

Genes: Slin_4063, Slin_6029, MetaCyc_GHKB_4093_MONOMER, Slin_2923, MetaCyc_GHKB_2946_MONOMER, Slin_2990, Slin_5045, Slin_6359, Slin_5971, MetaCyc_GHKB_6025_MONOMER, Slin_5964, MetaCyc_GHKB_6018_MONOMER, Slin_4818, Slin_5447, MetaCyc_GHKB_4854_MONOMER, Slin_6005, MetaCyc_GHKB_6059_MONOMER, MetaCyc_GHKB_5486_MONOMER, Slin_5955, MetaCyc_GHKB_6009_MONOMER, Slin_2670, MetaCyc_GHKB_2692_MONOMER, Slin_1986, Slin_4476, Slin_4477, Slin_5760, Slin_0023, Slin_0531, Slin_0543, Slin_1937, Slin_2705, Slin_4880, Slin_5255, Slin_5942, Slin_6089, Slin_6834, MetaCyc_GHKB_6083_MONOMER, MetaCyc_GHKB_5082_MONOMER, MetaCyc_GHKB_6416_MONOMER, Slin_5094, MetaCyc_GHKB_5132_MONOMER, Slin_1608, MetaCyc_GHKB_1614_MONOMER, Slin_1665, Slin_5585, MetaCyc_GHKB_1360_MONOMER, Slin_3943, MetaCyc_GHKB_3973_MONOMER, Slin_0368, MetaCyc_GHKB_368_MONOMER, Slin_3262, Slin_0418, MetaCyc_GHKB_418_MONOMER, Slin_1193, MetaCyc_GHKB_1198_MONOMER, Slin_2862, MetaCyc_GHKB_1320_MONOMER, MetaCyc_GHKB_2884_MONOMER, MetaCyc_GHKB_656_MONOMER, MetaCyc_GHKB_5513_MONOMER, Slin_5350, MetaCyc_GHKB_5387_MONOMER, Slin_5548, MetaCyc_GHKB_5594_MONOMER, Slin_0096, Slin_4256, Slin_1611, MetaCyc_GHKB_1617_MONOMER, Slin_1693, Slin_1696, MetaCyc_GHKB_1702_MONOMER, MetaCyc_GHKB_1705_MONOMER, Slin_5380, MetaCyc_GHKB_5417_MONOMER, Slin_0111, Slin_0112, Slin_0113, Slin_2182, Slin_2183, Slin_2184, Slin_2189, Slin_2369, Slin_2370, Slin_2371, Slin_4033, MetaCyc_GHKB_5467_MONOMER, Slin_2274, Slin_3016, Slin_6348, MetaCyc_GHKB_3039_MONOMER, MetaCyc_GHKB_2287_MONOMER, MetaCyc_GHKB_6405_MONOMER, Slin_1190, Slin_6026, Slin_1199, MetaCyc_GHKB_1204_MONOMER, Slin_5995, MetaCyc_GHKB_5264_MONOMER, MetaCyc_GHKB_5878_MONOMER, MetaCyc_GHKB_924_MONOMER, MetaCyc_GHKB_1146_MONOMER, MetaCyc_GHKB_1478_MONOMER, MetaCyc_GHKB_2948_MONOMER, MetaCyc_GHKB_3309_MONOMER, MetaCyc_GHKB_3594_MONOMER, MetaCyc_GHKB_5370_MONOMER, MetaCyc_GHKB_987_MONOMER, MetaCyc_GHKB_1084_MONOMER, MetaCyc_GHKB_3024_MONOMER, MetaCyc_GHKB_5058_MONOMER, MetaCyc_GHKB_6049_MONOMER, MetaCyc_GHKB_2827_MONOMER

Subsystem: Purine metabolism